all_models_refined (auz107/DS_Lab): Alanine and aspartate metabolism;Glycine, serine and threonine metabolism
Organism: Chlamydomonas reinhardtii
3 reactions and 3 genes.

1. alanine---glyoxylate aminotransferase (AGAT)
   L-Alanine + Glyoxylate -> Glycine + Pyruvate  (mitochondrion)
   Genes: CRv4_Au5.s3.g10803.t1

2. alanine---glyoxylate aminotransferase, glyoxysome (AGATx)
   L-Alanine + Glyoxylate -> Glycine + Pyruvate  (peroxisome)
   Genes: CRv4_Au5.s3.g10803.t1

3. aspartate aminotransferase, chloroplast (ASPATh), EC 2.6.1.1
   2-Oxoglutarate + L-Aspartate <-> L-Glutamate + Oxaloacetate  (chloroplast)
   Genes: CRv4_Au5.s2.g8757.t1 or CRv4_Au5.s2.g9246.t1

Genes: CRv4_Au5.s3.g10803.t1, CRv4_Au5.s2.g8757.t1, CRv4_Au5.s2.g9246.t1